One subsystem of AGORA2 Propionibacterium acnes KPA171202, a genome-scale metabolic model of Propionibacterium acnes KPA171202, version 2.01: 27 reactions and 31 genes.
Reactions are grouped by the subsystem they have in other AGORA2 strains.

- ATP + Cobinamide + proton <-> Adenosyl cobinamide + triphosphate(5-) in the cytoplasm. Cobinamide adenyltransferase (EC 2.5.1.17), encoded by g.580.peg.673 or g.580.peg.1555.
- Adenosyl cobinamide + ATP -> Adenosyl cobinamide phosphate + ADP + proton in the cytoplasm. Adenosyl cobinamide kinase (EC 2.7.1.156), encoded by g.580.peg.1924 or g.580.peg.1037 or g.580.peg.1651.
- Adenosyl cobinamide phosphate + GTP + proton -> Adenosine-GDP-cobinamide + Diphosphate in the cytoplasm. Adenosyl cobinamide phosphate guanyltransferase (EC 2.7.1.156), encoded by 267747.3.453_35.peg.
- Adenosine-GDP-cobinamide + N1-(alpha-D-ribosyl)-5,6-dimethylbenzimidazole -> Adenosylcobalamin + GMP + proton in the cytoplasm. Adenosylcobalamin 5-phosphate synthase (EC 3.1.3.73), encoded by 267747.3.454_37.peg.
- Adenosyl cobinamide + GTP -> Adenosyl cobinamide phosphate + GDP + proton in the cytoplasm. Adenosyl cobinamide kinase (GTP) (EC 2.7.1.156), encoded by g.580.peg.1924 or g.580.peg.1651 or g.580.peg.1037.
- S-Adenosyl-L-methionine + cobalt-precorrin 3 -> S-Adenosyl-L-homocysteine + cobalt-precorrin 4 in the cytoplasm. precorrin-3B C17-methyltransferase (EC 2.1.1.131), encoded by 267747.3.434_9.peg.
- S-Adenosyl-L-methionine + Precorrin 1 <-> S-Adenosyl-L-homocysteine + dihydrosirohydrochlorin in the cytoplasm. S adenosyl L methionine precorrin 1 C methyltransferase, encoded by g.580.peg.1248 or g.580.peg.1197 or g.580.peg.1315.
- S-Adenosyl-L-methionine + Uroporphyrinogen III <-> S-Adenosyl-L-homocysteine + proton + Precorrin 1 in the cytoplasm. S adenosyl L methionine uroporphyrinogen III C methyltransferase, encoded by g.580.peg.1315 or g.580.peg.1197 or g.580.peg.1248.
- S-Adenosyl-L-methionine + dihydrosirohydrochlorin -> S-Adenosyl-L-homocysteine + proton + Precorrin 3 A in the cytoplasm. precorrin-2 C20-methyltransferase (EC 2.1.1.130), encoded by 267747.3.432.peg.
- dihydrosirohydrochlorin + Nicotinamide adenine dinucleotide -> proton + Nicotinamide adenine dinucleotide - reduced + sirohydrochlorin in the cytoplasm. sirohydrochlorin dehydrogenase (NAD) (EC 1.3.1.76, 2.1.1.107), encoded by 267747.3.332_2.peg or 267747.3.435_1.peg or 267747.3.451_2.peg.
- Fe2+ + sirohydrochlorin -> 3 proton + Siroheme in the cytoplasm. sirohydrochlorin ferrochelatase (EC 2.1.1.107, 1.3.1.76, 4.99.1.4), no gene assigned.
- cobalt-precorrin 6 + proton + Nicotinamide adenine dinucleotide phosphate - reduced -> cobalt-dihydro-precorrin 6 + Nicotinamide adenine dinucleotide phosphate in the cytoplasm. precorrin-6A reductase (EC 1.3.1.54), encoded by 267747.3.452_15.peg.
- 2 S-Adenosyl-L-methionine + cobalt-dihydro-precorrin 6 -> 2 S-Adenosyl-L-homocysteine + Carbon dioxide + cobalt-precorrin 8 + proton in the cytoplasm. precorrin-6Y C5,15-methyltransferase (decarboxylating) (EC 2.1.1.132), encoded by 267747.3.448_21.peg.
- cobalt-precorrin 8 <-> Cobyrinate in the cytoplasm. precorrin-8X methylmutase (EC 5.4.1.2), encoded by 267747.3.442_24.peg.
- 2 ATP + Cobyrinate + 2 L-glutamine + Water -> 2 ADP + Cob(II)yrinate a,c diamide + 2 L-glutamate + proton + Diphosphate in the cytoplasm. Cob(II)yrinate a,c-diamide synthase (glutamine-hydrolysing) (EC 6.3.1.-), encoded by 267747.3.450_27.peg.
- 2 Cob(II)yrinate a,c diamide + Nicotinamide adenine dinucleotide - reduced -> 2 Cob(I)yrinate a,c diamide + proton + Nicotinamide adenine dinucleotide in the cytoplasm. cob(II)yrinic acid a,c-diamide reductase (EC 1.16.8.1), encoded by 267747.1.peg.1220 or 267747.1.peg.424.
- ATP + Cob(I)yrinate a,c diamide + proton -> Adenosyl cobyrinate diamide + triphosphate(5-) in the cytoplasm. cob(I)yrinic acid a,c-diamide adenosyltransferase (EC 2.5.1.17), encoded by 267747.3.1273_31.peg or 267747.3.449_31.peg.
- Adenosyl cobyrinate diamide + 4 ATP + 4 L-glutamine + 4 Water -> adenosyl-cobyric acid + 4 ADP + 4 L-glutamate + 4 proton + 4 hydrogenphosphate in the cytoplasm. adenosylcobyric acid synthase (glutamine-hydrolysing) (EC 6.3.5.10), encoded by 267747.3.431.peg.
- adenosyl-cobyric acid + D-1-Aminopropan-2-ol O-phosphate + ATP -> Adenosyl cobinamide phosphate + ADP + proton + hydrogenphosphate in the cytoplasm. adenosylcobinamide-phosphate synthase (EC 6.3.1.10), encoded by 267747.3.430.peg.
- S-Adenosyl-L-methionine + Precorrin 3B -> S-Adenosyl-L-homocysteine + 3 proton + Precorrin 4 in the cytoplasm. precorrin-3B C17-methyltransferase (EC 2.1.1.131), encoded by 267747.3.434_9.peg.
- S-Adenosyl-L-methionine + Precorrin 4 -> S-Adenosyl-L-homocysteine + proton + Precorrin 5 in the cytoplasm. precorrin-4 C11-methyltransferase (EC 2.1.1.133), encoded by 267747.3.433.peg.
- S-Adenosyl-L-methionine + Water + Precorrin 5 -> Acetate + S-Adenosyl-L-homocysteine + proton + Precorrin 6A in the cytoplasm. Precorrin 5 <=> Precorrin 6X (EC 2.1.1.152), encoded by 267747.3.1973.peg.
- proton + Nicotinamide adenine dinucleotide phosphate - reduced + Precorrin 6A -> Nicotinamide adenine dinucleotide phosphate + Precorrin 6B in the cytoplasm. precorrin-6A reductase (EC 1.3.1.54), encoded by 267747.3.452_15.peg.
- proton + Precorrin 8 -> Hydrogenobyrinate in the cytoplasm. precorrin-8X methylmutase (EC 5.4.1.2), encoded by 267747.3.442_24.peg.
- 2 ATP + 2 L-glutamine + Water + Hydrogenobyrinate -> 2 ADP + 2 L-glutamate + proton + Hydrogenobyrinate a,c diamide + Diphosphate in the cytoplasm. Hydrogenobyrinate  <=> Hydrogenobyrinate a,c diamide (EC 6.3.5.9, 6.3.5.11), encoded by 267747.3.450_27.peg.
- ATP + Co2+ + Water + Hydrogenobyrinate a,c diamide -> ADP + Cob(II)yrinate a,c diamide + 3 proton + hydrogenphosphate in the cytoplasm. cobaltochelatase (EC 6.6.1.2), encoded by 267747.3.102_48.peg or 267747.3.103_48_47.peg or 267747.3.103_48_47.peg or 267747.3.824_48_47.peg or 267747.3.824_48_47.peg or 267747.3.825_48_47.peg or 267747.3.825_48_47.peg.
- N1-(5-Phospho-alpha-D-ribosyl)-5,6-dimethylbenzimidazole + Water -> hydrogenphosphate + N1-(alpha-D-ribosyl)-5,6-dimethylbenzimidazole in the cytoplasm. alpha-ribazole 5-phosphate phosphatase (EC 3.1.3.-), no gene assigned.

Genes: 267747.3.453_35.peg, 267747.3.430.peg, 267747.3.431.peg, g.580.peg.1924, g.580.peg.1037, g.580.peg.1651, 267747.3.454_37.peg, g.580.peg.673, g.580.peg.1555, 267747.3.102_48.peg, 267747.3.103_48_47.peg, 267747.3.824_48_47.peg, 267747.3.825_48_47.peg, 267747.3.434_9.peg, 267747.3.448_21.peg, 267747.3.452_15.peg, 267747.3.442_24.peg, 267747.3.1273_31.peg, 267747.3.449_31.peg, 267747.1.peg.1220, 267747.1.peg.424, 267747.3.450_27.peg, g.580.peg.1248, g.580.peg.1197, g.580.peg.1315, 267747.3.433.peg, 267747.3.432.peg, 267747.3.1973.peg, 267747.3.332_2.peg, 267747.3.435_1.peg, 267747.3.451_2.peg

Subsystem: Vitamin B12 metabolism